Urea cycle in Cutibacterium acnes HL059PA1
Subsystem of AGORA2 Cutibacterium acnes HL059PA1, a genome-scale metabolic model of Cutibacterium acnes HL059PA1, version 2.01. It holds 9 reactions and 10 genes.

1. N-acetylglutamate synthase, EC 2.3.1.1
   Acetyl-CoA + L-glutamate => N-acetyl-L-glutamate(2-) + CoA + H+  (cytosol)
   Genes: 765091.3.733_19.peg

2. Acetylornithine deacetylase, reversible, EC 3.5.1.14, 3.5.1.16
   N(2)-acetyl-L-ornithine + H2O <=> Acetate + Ornithine  (cytosol)
   Genes: 765091.3.735_8.peg

3. Glycine Amidinotransferase, Cytosolic, EC 2.1.4.1
   L-arginine + Glycine <=> guanidinoacetic acid + Ornithine  (cytosol)
   Genes: HMPREF9589_RS02180 or WP_002520051.1

4. ornithine carbamoyltransferase, EC 2.1.3.3
   Carbamoyl phosphate + Ornithine <=> L-citrulline + H+ + phosphate  (cytosol)
   Genes: 765091.3.2146_21.peg

5. Ornithine Decarboxylase, EC 4.1.1.17
   H+ + Ornithine => CO2 + Putrescine  (cytosol)
   Genes: HMPREF9589_RS07255 or WP_002516817.1

6. Spermidine Synthase, EC 2.5.1.16
   S-Adenosylmethioninamine + Putrescine => 5-Methylthioadenosine + H+ + Spermidine  (cytosol)
   Genes: WP_002519472.1

7. N-acetyl-g-glutamyl-phosphate reductase, EC 1.2.1.38
   2-acetamido-5-oxopentanoate + NADP+ + phosphate <=> N-acetyl-L-gamma-glutamyl phosphate(3-) + H+ + NADPH  (cytosol)
   Genes: 765091.3.734.peg

8. Arginase, EC 3.5.3.1
   L-arginine + H2O => Ornithine + Urea  (cytosol)
   Genes: WP_002525482.1

9. L-Glutamate 5-Semialdehyde Dehydratase (Spontaneous)
   L-Glutamate 5-semialdehyde => 1-Pyrroline-5-carboxylate + H2O + H+  (cytosol)